A KEGG organism pathway
Organism: Corynebacterium glutamicum B253 (Prokaryotes > Bacteria > Actinomycetota > Corynebacterium)
The steps and any description are KEGG's general ones. This genome's genes are matched to them by orthology.

Reaction sequence 1:
1. Propanoyl-CoA => (S)-Methylmalonyl-CoA. ATP + Propanoyl-CoA + HCO3- <=> ADP + Orthophosphate + (S)-Methylmalonyl-CoA (R01859, EC 6.4.1.3). Catalysed by acetyl-CoA/propionyl-CoA/long-chain acyl-CoA carboxylase, biotin carboxylase, biotin carboxyl carrier protein: SB89_03695; propionyl-CoA/long-chain acyl-CoA carboxylase carboxyl transferase subunit: SB89_03735, SB89_03740; acyl-CoA carboxylase epsilon subunit: SB89_03730.
2. (S)-Methylmalonyl-CoA <=> (R)-Methylmalonyl-CoA. (R)-Methylmalonyl-CoA <=> (S)-Methylmalonyl-CoA (R02765, EC 5.1.99.1). Catalysed by methylmalonyl-CoA/ethylmalonyl-CoA epimerase: SB89_06330.
3. (R)-Methylmalonyl-CoA <=> Succinyl-CoA (R00833, EC 5.4.99.2). Catalysed by methylmalonyl-CoA mutase: SB89_07885, SB89_07890.

Further reactions:
L-Leucine <=> 4-Methyl-2-oxopentanoate. L-Leucine + 2-Oxoglutarate <=> 4-Methyl-2-oxopentanoate + L-Glutamate (R01090, EC 2.6.1.42). Catalysed by branched-chain amino acid aminotransferase: SB89_10090.
Enzyme N6-(dihydrolipoyl)lysine => Enzyme N6-(lipoyl)lysine. Enzyme N6-(dihydrolipoyl)lysine + NAD+ <=> Enzyme N6-(lipoyl)lysine + NADH + H+ (R07618, EC 1.8.1.4). Catalysed by dihydrolipoyl dehydrogenase: SB89_02075.
Acetyl-CoA <=> Acetoacetyl-CoA. 2 Acetyl-CoA <=> CoA + Acetoacetyl-CoA (R00238, EC 2.3.1.9). Catalysed by acetyl-CoA C-acetyltransferase: SB89_11110.
(S)-3-Hydroxyisobutyrate <=> (S)-Methylmalonate semialdehyde. (S)-3-Hydroxyisobutyrate + NAD+ <=> (S)-Methylmalonate semialdehyde + NADH + H+ (R05066, EC 1.1.1.31). Catalysed by 3-hydroxyisobutyrate dehydrogenase: SB89_02945.
(S)-Methylmalonate semialdehyde => Methylmalonate. (S)-Methylmalonate semialdehyde + NAD+ + H2O <=> Methylmalonate + NADH + H+ (R03869, EC 1.2.1.3). Catalysed by aldehyde dehydrogenase (NAD+): SB89_12560, SB89_02965.
Acetoacetate <=> Acetoacetyl-CoA. Succinyl-CoA + Acetoacetate <=> Succinate + Acetoacetyl-CoA (R00410, EC 2.8.3.5). Catalysed by 3-oxoacid CoA-transferase subunit A: SB89_11100; 3-oxoacid CoA-transferase subunit B: SB89_11095.
L-Valine <=> 3-Methyl-2-oxobutanoic acid. L-Valine + 2-Oxoglutarate <=> 3-Methyl-2-oxobutanoic acid + L-Glutamate (R01214, EC 2.6.1.42). Catalysed by branched-chain amino acid aminotransferase: SB89_10090.
2-Methyl-3-oxopropanoate => Propanoyl-CoA. 2-Methyl-3-oxopropanoate + CoA + NAD+ <=> Propanoyl-CoA + CO2 + NADH + H+ (R00922, EC 1.2.1.27). Catalysed by malonate-semialdehyde dehydrogenase (acetylating) / methylmalonate-semialdehyde dehydrogenase: SB89_00825, SB89_02940.
L-Isoleucine <=> (S)-3-Methyl-2-oxopentanoic acid. L-Isoleucine + 2-Oxoglutarate <=> (S)-3-Methyl-2-oxopentanoic acid + L-Glutamate (R02199, EC 2.6.1.42). Catalysed by branched-chain amino acid aminotransferase: SB89_10090.
L-3-Aminoisobutanoate <=> (S)-Methylmalonate semialdehyde. L-3-Aminoisobutanoate + 2-Oxoglutarate <=> (S)-Methylmalonate semialdehyde + L-Glutamate (R04188, EC 2.6.1.22). Catalysed by 4-aminobutyrate aminotransferase / (S)-3-amino-2-methylpropionate transaminase / 5-aminovalerate transaminase: SB89_02645.

Name of this pathway: Valine, leucine and isoleucine degradation - Corynebacterium glutamicum B253
KEGG pathway cgx00280
Class: Metabolism > Amino acid metabolism

Modules complete in this genome:
Propanoyl-CoA metabolism, propanoyl-CoA => succinyl-CoA (M00741)
